Glycine, serine and threonine metabolism in Ralstonia mannitolilytica
Subsystem of 105219.63 (emmamglass/ProbioticsAndWomensHealth), a genome-scale metabolic model of Ralstonia mannitolilytica. It holds 34 reactions and 54 genes.
The model file names no subsystems; reactions are grouped by the subsystem or pathway that their identifiers have in BiGG, VMH, KEGG or MetaCyc, so a group may be only a fragment of its pathway.
Identifiers like rmn:TK49_04350 are KEGG genes, often of other species, which seem to stand in for this genome's matching genes.

1. D-Glycerate Dehydrogenase (rxn38885_c), EC 1.1.1.79, 1.1.1.81
   Glycerate + NADP <=> Hydroxypyruvate + NADPH + H+  (cytosol)
   Genes: rmn:TK49_04350 or rmn:TK49_09400 or rmn:TK49_12890 or rmn:TK49_08400 or rmn:TK49_21420

2. D-Glycerate Dehydrogenase (rxn27943_c), EC 1.1.1.26, 1.1.1.29, 1.1.1.81
   NAD + Glycerate <=> NADH + H+ + Hydroxypyruvate  (cytosol)
   Genes: rmn:TK49_04350 or rmn:TK49_09400 or rmn:TK49_12890 or rmn:TK49_08400 or rmn:TK49_21420 or fia:NA23_03610

3. Phosphoglycerate Dehydrogenase (rxn31801_c), EC 1.1.1.95
   3-Phosphoglycerate + NAD <=> 3-Phosphonooxypyruvate + NADH + H+  (cytosol)
   Genes: rin:ACS15_5728 or rmn:TK49_03505 or bur:Bcep18194_B0965 or rso:RSp0505

4. 3Php Transaminase (rxn20630_c), EC 2.6.1.52
   phosphoserine + 2-Oxoglutarate <=> L-Glutamate + 3-Phosphonooxypyruvate  (cytosol)
   Genes: rmn:TK49_08785

5. L-2,4-diaminobutyrate:2-oxoglutarate 4-aminotransferase (rxn04786_c), EC 2.6.1.-, 2.6.1.76
   L-Glutamate + L-Aspartate4-semialdehyde <=> 2-Oxoglutarate + L-2,4-Diaminobutyrate  (cytosol)
   Genes: anc:GBB76_07940

6. rxn07840 (rxn07840_c), EC 1.14.11.-, 1.14.11.55
   O2 + 2-Oxoglutarate + Ectoine => 5-Hydroxyectoine + CO2 + Succinate  (cytosol)
   Genes: pmes:FX988_00649

7. N2-acetyl-L-2,4-diaminobutanoate amidohydrolase (rxn16642_c), EC 3.5.1.-, 3.5.1.125
   H2O + (2S)-2-acetamido-4-aminobutanoate <=> L-2,4-Diaminobutyrate + Acetate  (cytosol)
   Genes: daa:AKL17_0185

8. D-Serine Ammonia-Lyase (rxn32727_c), EC 4.3.1.18
   D-Serine => NH3 + Pyruvate  (cytosol)
   Genes: kuy:FY550_04445 or rmn:TK49_21470

9. Rxn0-5234.M.Chlamyexp.L-Allo-Threonine (rxn38981_c), EC 4.1.2.48, 4.1.2.49, 4.1.2.5
   L-Allothreonine <=> Glycine + Acetaldehyde  (cytosol)
   Genes: rmn:TK49_08705

10. 5,10-Methylenetetrahydrofolate:glycine hydroxymethyltransferase (rxn38130_c), EC 2.1.2.1
   L-Serine + Tetrahydrofolate <=> 5-10-Methylenetetrahydrofolate + H2O + Glycine  (cytosol)
   Genes: aji:C0Z10_10315 or rmn:TK49_08325

11. Threonine Aldolase (rxn35214_c), EC 4.1.2.5
   L-Threonine <=> Glycine + Acetaldehyde  (cytosol)
   Genes: rmn:TK49_08705

12. Glycine-Cleavage Complex (Lipoylprotein), Mitochondrial (rxn30384_c), EC 1.4.4.2
   Glycine + H+ + Lipoylprotein <=> S-Aminomethyldihydrolipoylprotein + CO2  (cytosol)
   Genes: rmn:TK49_02180

13. S-Aminomethyldihydrolipoylprotein:(6S)-Tetrahydrofolate Aminomethyltransferase (Ammonia-Forming) (rxn06600_c), EC 2.1.2.10
   Tetrahydrofolate + S-Aminomethyldihydrolipoylprotein <=> NH3 + 5-10-Methylenetetrahydrofolate + Dihydrolipolprotein  (cytosol)
   Genes: rmn:TK49_02190 or nmv:NITMOv2_0944

14. dihydrolipoylprotein:NAD+ oxidoreductase (rxn30386_c), EC 1.8.1.4
   Dihydrolipolprotein + NAD <=> Lipoylprotein + NADH + H+  (cytosol)
   Genes: hdf:AArcSl_0408 or cgh:CGC50_04720 or rmn:TK49_10495 or hgi:ABY42_14755 or pgm:PGRAT_22890 or rmn:TK49_12355

15. Acetyl-Coa:Glycine C-Acetyltransferase (rxn35211_c), EC 2.3.1.29
   Acetyl-CoA + Glycine <=> CoA + L-2-Amino-acetoacetate  (cytosol)
   Genes: rmn:TK49_18495

16. L-Threonine:NAD+ oxidoreductase (rxn33043_c), EC 1.1.1.103
   L-Threonine + NAD <=> L-2-Amino-acetoacetate + NADH + H+  (cytosol)
   Genes: als:DJ013_18015

17. R09800 (rxn16641_c), EC 3.5.4.44
   Ectoine + H2O <=> (2S)-2-acetamido-4-aminobutanoate  (cytosol)
   Genes: htq:FRZ44_35360

18. choline,reduced-ferredoxin:oxygen oxidoreductase (rxn32749_c), EC 1.14.15.7
   O2 + 2 H+ + Choline + 2 Reducedferredoxin <=> Betaine aldehyde + 2 H2O + 2 Oxidizedferredoxin  (cytosol)
   Genes: rmn:TK49_12005 or rmn:TK49_14570

19. Betaine-Aldehyde Dehydrogenase (rxn27728_c), EC 1.2.1.8
   H2O + NAD + Betaine aldehyde <=> BET + NADH + 2 H+  (cytosol)
   Genes: rmn:TK49_17090

20. P-Cumic Alcohol:Nadp+ Oxidoreductase (rxn33145_c), EC 1.2.1.8
   H2O + NADP + Betaine aldehyde <=> NADPH + 2 H+ + BET  (cytosol)
   Genes: rmn:TK49_17090

21. L-O-Phosphoserine phosphohydrolase (rxn30983_c), EC 3.1.3.3
   H2O + phosphoserine => Phosphate + L-Serine  (cytosol)
   Genes: rmn:TK49_12160 or ati:AL072_16390

22. L-Serine Ammonia-Lyase (rxn32961_c), EC 4.2.1.13, 4.3.1.17, 4.3.1.19
   L-Serine => NH3 + Pyruvate  (cytosol)
   Genes: rmn:TK49_02175 or rmn:TK49_05320 or sus:Acid_7506 or rmn:TK49_09010

23. Tryptophan Synthase (rxn33994_c), EC 4.2.1.20
   L-Serine + Indoleglycerol phosphate <=> H2O + L-Tryptophan + Glyceraldehyde3-phosphate  (cytosol)
   Genes: rmn:TK49_13555 or rmn:TK49_13545

24. Cdp-Diacylglycerol:L-Serine 3-Phosphatidyltransferase (rxn06044_c), EC 2.7.8.8
   L-Serine + CDP-diacylglycerol <=> CMP + H+ + ps_BS  (cytosol)
   Genes: rmn:TK49_13885

25. Aspartate Kinase (rxn27724_c), EC 2.7.2.4
   ATP + L-Aspartate <=> ADP + 4-Phospho-L-aspartate  (cytosol)
   Genes: rmn:TK49_09945

26. Aspartate-Semialdehyde Dehydrogenase (rxn33374_c), EC 1.2.1.11
   4-Phospho-L-aspartate + NADPH + H+ <=> L-Aspartate4-semialdehyde + NADP + Phosphate  (cytosol)
   Genes: kci:CKCE_0405 or rmn:TK49_13575

27. Homoserine Dehydrogenase (rxn27933_c), EC 1.1.1.3
   NAD + L-Homoserine <=> NADH + H+ + L-Aspartate4-semialdehyde  (cytosol)
   Genes: rmn:TK49_10785

28. Homoserine Dehydrogenase (rxn27932_c), EC 1.1.1.3
   NADP + L-Homoserine <=> NADPH + H+ + L-Aspartate4-semialdehyde  (cytosol)
   Genes: rmn:TK49_10785

29. ATP:L-homoserine O-phosphotransferase (rxn38153_c), EC 2.7.1.39
   ATP + L-Homoserine => ADP + H+ + O-Phospho-L-homoserine  (cytosol)
   Genes: rmn:TK49_14620 or this:HZT40_22850

30. O-Phospho-L-homoserine phospho-lyase (adding water) (rxn31088_c), EC 4.2.3.1, 4.2.99.2
   O-Phospho-L-homoserine + H2O => Phosphate + L-Threonine  (cytosol)
   Genes: camp:CFT03427_1061 or rmn:TK49_10790

31. L-serine dehydratase (rxn30143_c), EC 4.3.1.19
   L-Threonine => NH3 + 2-Oxobutyrate  (cytosol)
   Genes: rmn:TK49_05320 or sus:Acid_7506 or rmn:TK49_09010

32. Creatine amidinohydrolase (rxn01142_c), EC 3.5.3.3
   Creatine + H2O => Urea + Sarcosine  (cytosol)
   Genes: ckp:ckrop_1220

33. SARCOX-RXN (rxn31075_c), EC 1.5.3.1
   Sarcosine + H2O + O2 => H2O2 + Glycine + Formaldehyde  (cytosol)
   Genes: bme:BMEII0582

34. Aminoacetone:Oxygen Oxidoreductase(Deaminating) (rxn33386_c), EC 1.4.3.21, 1.4.3.4
   Aminoacetone + H2O + O2 => NH3 + H2O2 + 2-Oxopropanal  (cytosol)
   Genes: hyz:AXW84_08415

Genes: als:DJ013_18015, rmn:TK49_04350, rmn:TK49_09400, rmn:TK49_12890, rmn:TK49_08400, rmn:TK49_21420, fia:NA23_03610, rin:ACS15_5728, rmn:TK49_03505, bur:Bcep18194_B0965, rso:RSp0505, kuy:FY550_04445, rmn:TK49_21470, rmn:TK49_02175, rmn:TK49_05320, sus:Acid_7506, rmn:TK49_09010, rmn:TK49_08785, aji:C0Z10_10315, rmn:TK49_08325, hdf:AArcSl_0408, cgh:CGC50_04720, rmn:TK49_10495, hgi:ABY42_14755, pgm:PGRAT_22890, rmn:TK49_12355, rmn:TK49_08705, htq:FRZ44_35360, rmn:TK49_12005, rmn:TK49_14570, rmn:TK49_02180, rmn:TK49_17090, daa:AKL17_0185, camp:CFT03427_1061, rmn:TK49_10790, kci:CKCE_0405, rmn:TK49_13575, rmn:TK49_13555, rmn:TK49_13545, pmes:FX988_00649, anc:GBB76_07940, rmn:TK49_12160, ati:AL072_16390, rmn:TK49_09945, rmn:TK49_02190, nmv:NITMOv2_0944, bme:BMEII0582, rmn:TK49_14620, this:HZT40_22850, ckp:ckrop_1220, rmn:TK49_18495, hyz:AXW84_08415, rmn:TK49_13885, rmn:TK49_10785